folatetransformations in an organism or community that the file does not name
Subsystem of PlantCoreMetabolism v1.3.0 (cropsinsilico/tissue-specific-FBA-models), a genome-scale metabolic model of an organism or community that the file does not name. It holds 11 reactions and 41 genes.

1. HOMOCYSMETB12-RXN:5-methyltetrahydrofolate--homocysteine S-methyltransferase (HOMOCYSMETB12_RXN_p1), EC 2.1.1.13
   5-METHYL-THF + HOMO-CYS → Tetrahydrofolate + L-Methionine  (compartment p1)

2. FORMATETHFLIG-RXN:Formate--tetrahydrofolate ligase (FORMATETHFLIG_RXN_p1), EC 6.3.4.3
   0.4 H+ [compartment p1] + 0.9 ATP [compartment p1] + 0.1 aATP [compartment p1] + Tetrahydrofolate [compartment p1] + Formate [compartment p1] → 0.7 Pi [c1] + 0.8 ADP [compartment p1] + 10-FORMYL-THF [compartment p1] + 0.3 aPi [c1] + 0.2 aADP [compartment p1]
   Genes: Glyma.20G243700 or Glyma.20G243700 or Glyma.10G112700 or Glyma.10G293800 or Glyma.10G112700 or Glyma.20G243700 or Glyma.10G293800 or Glyma.10G293800 or Glyma.10G112700

3. FORMYLTHFDEFORMYL-RXN:Formyltetrahydrofolate deformylase (FORMYLTHFDEFORMYL_RXN_p1), EC 3.5.1.10
   H2O + 10-FORMYL-THF → H+ + Formate + Tetrahydrofolate  (compartment p1)
   Genes: Glyma.11G034200 or Glyma.05G060500 or Glyma.17G142800 or Glyma.01G208000 or Glyma.11G034300

4. GLYOHMETRANS-RXN:NIL (GLYOHMETRANS_RXN_p1), EC 2.1.2.1
   L-Serine + Tetrahydrofolate ⇌ METHYLENE-THF + H2O + Glycine  (compartment p1)
   Genes: Glyma.15G090000 or Glyma.15G089900 or Glyma.08G187800 or Glyma.12G170300 or Glyma.13G222300 or Glyma.04G254300 or Glyma.12G159200 or Glyma.09G202000 or Glyma.08G274400 or Glyma.16G108100 or Glyma.14G184500 or Glyma.06G107800 or Glyma.02G217100 or Glyma.13G084900 or Glyma.18G150000 or Glyma.13G077700 or Glyma.03G112900 or Glyma.05G152100 or Glyma.08G108900

5. GLYOHMETRANS-RXN:NIL (GLYOHMETRANS_RXN_m1), EC 2.1.2.1
   L-Serine + Tetrahydrofolate ⇌ METHYLENE-THF + Glycine + H2O  (m1)
   Genes: Glyma.15G090000 or Glyma.15G089900 or Glyma.08G187800 or Glyma.12G170300 or Glyma.13G222300 or Glyma.04G254300 or Glyma.12G159200 or Glyma.09G202000 or Glyma.08G274400 or Glyma.16G108100 or Glyma.14G184500 or Glyma.06G107800 or Glyma.02G217100 or Glyma.13G084900 or Glyma.18G150000 or Glyma.13G077700 or Glyma.03G112900 or Glyma.05G152100 or Glyma.08G108900

6. GCVMULTI-RXN:NIL (GCVMULTI_RXN_m1)
   NAD + Glycine + Tetrahydrofolate → METHYLENE-THF + NH3 + NADH + CARBON-DIOXIDE  (m1)
   Genes: Glyma.07G221300 or Glyma.07G203500 or Glyma.20G019600 or Glyma.20G019700

7. HOMOCYSMETB12-RXN:5-methyltetrahydrofolate--homocysteine S-methyltransferase (HOMOCYSMETB12_RXN_c1), EC 2.1.1.13
   5-METHYL-THF + HOMO-CYS → L-Methionine + Tetrahydrofolate  (c1)

8. GLYOHMETRANS-RXN:NIL (GLYOHMETRANS_RXN_c1), EC 2.1.2.1
   L-Serine + Tetrahydrofolate ⇌ Glycine + H2O + METHYLENE-THF  (c1)
   Genes: Glyma.15G090000 or Glyma.15G089900 or Glyma.08G187800 or Glyma.12G170300 or Glyma.13G222300 or Glyma.04G254300 or Glyma.12G159200 or Glyma.09G202000 or Glyma.08G274400 or Glyma.16G108100 or Glyma.14G184500 or Glyma.06G107800 or Glyma.02G217100 or Glyma.13G084900 or Glyma.18G150000 or Glyma.13G077700 or Glyma.03G112900 or Glyma.05G152100 or Glyma.08G108900

9. 1.5.1.20-RXN:Methylenetetrahydrofolate reductase (NADPH) (1.5.1.20_RXN_c1)
   NADH + H+ + METHYLENE-THF → NAD + 5-METHYL-THF  (c1)
   Genes: Glyma.06G325300 or Glyma.04G256100

10. METHYLENETHFDEHYDROG-NADP-RXN:Methylenetetrahydrofolate dehydrogenase (NADP+) (METHYLENETHFDEHYDROG_NADP_RXN_c1), EC 1.5.1.5
   METHYLENE-THF + NADP → 5-10-METHENYL-THF + NADPH  (c1)
   Genes: Glyma.03G000600 or Glyma.06G315600 or Glyma.09G262300 or Glyma.19G209700 or Glyma.18G229900 or Glyma.06G316100 or Glyma.03G212700 or Glyma.03G065800

11. METHENYLTHFCYCLOHYDRO-RXN:Methenyltetrahydrofolate cyclohydrolase (METHENYLTHFCYCLOHYDRO_RXN_c1), EC 3.5.4.9
   5-10-METHENYL-THF + H2O → 10-FORMYL-THF + H+  (c1)
   Genes: Glyma.06G316100 or Glyma.03G000600 or Glyma.03G212700 or Glyma.06G316100 or Glyma.06G315600 or Glyma.19G209700 or Glyma.03G212700 or Glyma.03G065800 or Glyma.03G065800 or Glyma.18G229900 or Glyma.09G262300 or Glyma.09G262300 or Glyma.18G229900 or Glyma.03G212700 or Glyma.19G209700 or Glyma.19G209700 or Glyma.06G315600

Genes: Glyma.11G034200, Glyma.05G060500, Glyma.17G142800, Glyma.01G208000, Glyma.11G034300, Glyma.20G243700, Glyma.10G112700, Glyma.10G293800, Glyma.15G090000, Glyma.15G089900, Glyma.08G187800, Glyma.12G170300, Glyma.13G222300, Glyma.04G254300, Glyma.12G159200, Glyma.09G202000, Glyma.08G274400, Glyma.16G108100, Glyma.14G184500, Glyma.06G107800, Glyma.02G217100, Glyma.13G084900, Glyma.18G150000, Glyma.13G077700, Glyma.03G112900, Glyma.05G152100, Glyma.08G108900, Glyma.07G221300, Glyma.07G203500, Glyma.20G019600, Glyma.20G019700, Glyma.06G325300, Glyma.04G256100, Glyma.06G316100, Glyma.03G000600, Glyma.03G212700, Glyma.06G315600, Glyma.19G209700, Glyma.03G065800, Glyma.18G229900, Glyma.09G262300